328814.965 (emmamglass/ProbioticsAndWomensHealth): One carbon pool by folate
Organism: Alistipes shahii
17 reactions and 14 genes.
The model file names no subsystems; reactions are grouped by the subsystem or pathway that their identifiers have in BiGG, VMH, KEGG or MetaCyc, so a group may be only a fragment of its pathway.
Identifiers like lpil:LIP_0154 are KEGG genes, often of other species, which seem to stand in for this genome's matching genes.

reaction | equation | compartment | EC | gene rule | PMID
rxn32228_c: 5-Formyltetrahydrofolate Cyclo-Ligase | 5-Formyltetrahydrofolate + ATP → ADP + Phosphate + 5-10-Methenyltetrahydrofolate | cytosol | 6.3.3.2 | lpil:LIP_0154 or ash:AL1_31800 | -
rxn35343_c: N2-Formyl-N1-(5-phospho-D-ribosyl)glycinamide formyltransferase | N-Formyl-GAR + 2 H+ + Tetrahydrofolate ⇌ 5-10-Methenyltetrahydrofolate + GAR + H2O | cytosol | 2.1.2.2 | ash:AL1_04830 or ash:AL1_30730 | -
rxn35246_c: Methenyltetrahydrofolate Cyclohydrolase | H+ + 10-Formyltetrahydrofolate ⇌ H2O + 5-10-Methenyltetrahydrofolate | cytosol | 3.5.4.9 | ash:AL1_30700 | -
rxn32777_c: Methylenetetrahydrofolate Dehydrogenase (Nadp+) | NADPH + 5-10-Methenyltetrahydrofolate ⇌ NADP + 5-10-Methylenetetrahydrofolate | cytosol | 1.5.1.5 | ash:AL1_30700 | -
rxn35346_c: 5-Methyltetrahydrofolate:Nad+ Oxidoreductase | NADH + H+ + 5-10-Methylenetetrahydrofolate ⇌ 5-Methyltetrahydrofolate + NAD | cytosol | 1.5.1.20 | ash:AL1_25310 | -
rxn31870_c: 5,10-methylenetetrahydrofolate reductase (FADH)-(NADP) | NADPH + H+ + 5-10-Methylenetetrahydrofolate ⇌ NADP + 5-Methyltetrahydrofolate | cytosol | 1.5.1.20 | ash:AL1_25310 | -
rxn01654_c: 5-Formiminotetrahydrofolate ammonia-lyase (cyclizing) | 5-Formiminotetrahydrofolate + 2 H+ ⇌ NH3 + 5-10-Methenyltetrahydrofolate | cytosol | 4.3.1.4 | ash:AL1_04570 | -
rxn24149_c: RXN-6321 | H+ + 5-Formyltetrahydrofolate → H2O + 5-10-Methenyltetrahydrofolate | cytosol | 2.1.2.10 | afd:Alfi_1990 | -
rxn02283_c: 5-Formyltetrahydrofolate:L-glutamate N-formiminotransferase | L-Glutamate + 5-Formyltetrahydrofolate → N-Formyl-L-glutamate + H+ + Tetrahydrofolate | cytosol | 2.1.2.5 | ash:AL1_04570 | -
rxn31923_c: Formate--Tetrahydrofolate Ligase | Formate + Tetrahydrofolate + ATP ⇌ 10-Formyltetrahydrofolate + ADP + Phosphate | cytosol | 6.3.4.3 | asac:ATHSA_0965 | -
rxn30128_c: 10-Formyltetrahydrofolate:L-methionyl-tRNA N-formyltransferase | L-Methionyl-tRNA + 10-Formyltetrahydrofolate ⇌ N-Formylmethionyl-tRNA + H+ + Tetrahydrofolate | cytosol | 2.1.2.9 | srb:P148_SR1C001G0826 or ash:AL1_06860 or eat:EAT1b_2867 or tmr:Tmar_0918 | -
rxn12649_c: 5,6,7,8-Tetrahydrofolate:Nadp+ Oxidoreductase | Folate + 2 NADPH + 2 H+ ⇌ 2 NADP + Tetrahydrofolate | cytosol | 1.5.1.3 | aok:A3BBH6_05120 | -
rxn30104_c: 5,6,7,8-tetrahydrofolate:NADP+ oxidoreductase | NADP + Tetrahydrofolate ⇌ NADPH + H+ + Dihydrofolate | cytosol | 1.5.1.3 | aok:A3BBH6_05120 | -
rxn01601_c: Dihydrofolate:NAD+ oxidoreductase | Dihydrofolate + NAD ⇌ NADH + H+ + Folate | cytosol | 1.5.1.3 | aok:A3BBH6_05120 | -
rxn14120_c: 5,6,7,8-Tetrahydrofolate:NAD+ oxidoreductase | 2 NAD + Tetrahydrofolate ⇌ 2 NADH + 2 H+ + Folate | cytosol | 1.5.1.3 | aok:A3BBH6_05120 | -
rxn01602_c: Dihydrofolate:NADP+ oxidoreductase | NADP + Dihydrofolate ⇌ NADPH + H+ + Folate | cytosol | 1.5.1.3 | aok:A3BBH6_05120 | -
rxn32434_c: 5,6,7,8-Tetrahydrofolate:NAD+ oxidoreductase | NADH + H+ + Dihydrofolate ⇌ NAD + Tetrahydrofolate | cytosol | 1.5.1.3 | aok:A3BBH6_05120 | -